S73_minglc_871_04-11-2021 (andreas-wagner-uzh/community-assembly-2022): Reactions with no subsystem (part 2 of 3)
Organism: an organism or community that the file does not name
731 reactions.

223. ADP:D-fructose-6-phosphate 1-phosphotransferase (R05805)
   ADP + D-fructose-6-phosphate <-> AMP + D-fructose-1,6-bisphosphate  (cytosol)

224. ijo1366_ECOLI_753_FBA
   D-fructose-1,6-bisphosphate <-> Glycerone-phosphate + DL-Glyceraldehyde 3-phosphate  (cytosol)

225. ijo1366_ECOLI_687_MGSA
   Glycerone-phosphate -> Phosphate + mthgxl  (cytosol)

226. L-Lactaldehyde:NADP+ 1-oxidoreductase (ijo1366_LALDO3)
   NADPH + H+ + mthgxl -> NADP + lald-L  (cytosol)

227. Propane-1,2-diol:NADP+ oxidoreductase (R02259)
   NADP + 1,2-Propanediol <-> NADPH + H+ + lald-L  (cytosol)

228. ijo1366_ECOLI_688_QULNS
   Glycerone-phosphate + iasp -> 2 H2O + Phosphate + quln  (cytosol)

229. ijo1366_ECOLI_33_NNDPR
   2 H+ + PRPP + quln -> CO2 + PPi + Nicotinate ribonucleotide  (cytosol)

230. ijo1366_ECOLI_519_NNATr
   ATP + H+ + Nicotinate ribonucleotide <-> PPi + dnad  (cytosol)

231. ijo1366_ECOLI_472_NADS1
   ATP + dnad + NH3 -> NAD + PPi + AMP + H+  (cytosol)

232. ijo1366_ECOLI_689_TPI
   Glycerone-phosphate <-> DL-Glyceraldehyde 3-phosphate  (cytosol)

233. ijo1366_ECOLI_776_DXPS
   Pyruvate + H+ + DL-Glyceraldehyde 3-phosphate -> CO2 + dxyl5p  (cytosol)

234. ijo1366_ECOLI_725_PDX5PS
   NAD + 4-(Phosphonooxy)-threonine + dxyl5p -> 2 H2O + NADH + Phosphate + CO2 + H+ + pdx5p  (cytosol)

235. ijo1366_ECOLI_1112_PDX5POi
   O2 + pdx5p -> Pyridoxal phosphate + H2O2  (cytosol)

236. ijo1366_ECOLI_384_ALATA_L2
   Pyridoxal phosphate + L-Alanine -> Pyruvate + pyam5p  (cytosol)

237. L-2,4-Diaminobutanoate:pyruvate aminotransferase (R02293)
   Pyruvate + L-2,4-Diaminobutyrate <-> L-Alanine + aspsa  (cytosol)

238. ijo1366_ECOLI_382_UAMAS
   ATP + L-Alanine + uamr -> ADP + Phosphate + H+ + uama  (cytosol)

239. ijo1366_ECOLI_500_UAMAGS
   ATP + glu-D + uama -> ADP + Phosphate + H+ + uamag  (cytosol)

240. ijo1366_ECOLI_79_UAAGDS
   ATP + 26dap-M + uamag -> ADP + Phosphate + H+ + ugmd  (cytosol)

241. ijo1366_ECOLI_386_UGMDDS
   ATP + alaala + ugmd -> ADP + Phosphate + H+ + UDP-N-acetylmuramoyl-L-Ala-D-gamma-Glu-6-carboxy-L-Lys-(D-Ala)2  (cytosol)

242. ijo1366_ECOLI_1161_PAPPT3
   Undecaprenylphosphate + UDP-N-acetylmuramoyl-L-Ala-D-gamma-Glu-6-carboxy-L-Lys-(D-Ala)2 -> ump + uagmda  (cytosol)

243. ijo1366_ECOLI_1156_UAGPT3
   uacgam + uagmda -> udp + H+ + uaagmda  (cytosol)

244. ECOLI_383_AOXSr
   L-Alanine + H+ + Pimeloyl-CoA <-> CoA + CO2 + 8aonn  (cytosol)

245. ijo1366_ECOLI_281_AMAOTr
   S-Adenosyl-L-methionine + 8aonn <-> dann + amob  (cytosol)

246. ijo1366_ECOLI_453_DBTS
   ATP + CO2 + dann -> ADP + Phosphate + 3 H+ + dtbt  (cytosol)

247. ECOLI_395_BTS4
   S-Adenosyl-L-methionine + S + dtbt -> L-Methionine + H+ + btn + dad-5  (cytosol)

248. ijo1366_ECOLI_526_METAT
   H2O + ATP + L-Methionine -> Phosphate + PPi + S-Adenosyl-L-methionine  (cytosol)

249. ijo1366_ECOLI_6_CPPPGO2
   2 S-Adenosyl-L-methionine + cpppg3 -> 2 CO2 + 2 L-Methionine + pppg9 + 2 dad-5  (cytosol)

250. ijo1366_ECOLI_1042_METOX1s
   H2O2 + L-Methionine -> H2O + metsox-S-L  (cytosol)

251. ijo1366_ECOLI_2_PPPGO
   1.5 O2 + pppg9 -> 3 H2O + ppp9  (cytosol)

252. ijo1366_ECOLI_754_FCLT
   Fe2+ + ppp9 -> Heme + 2 H+  (cytosol)

253. ijo1366_ECOLI_769_HEMEOS
   H2O + Heme + Farnesyldiphosphate -> PPi + Heme O C49H56FeN4O5  (cytosol)

254. ijo1366_ECOLI_663_5DOAN
   H2O + dad-5 -> 5'-deoxyribose + Adenine  (cytosol)

255. ijo1366_ECOLI_662_PUNP2
   Phosphate + dad-2 <-> Adenine + deoxyribose-1-phosphate  (cytosol)

256. ijo1366_ECOLI_340_ADPT
   PRPP + Adenine -> PPi + AMP  (cytosol)

257. ijo1366_ECOLI_145_PPM2
   deoxyribose-1-phosphate <-> deoxyribose-5-phosphate  (cytosol)

258. ijo1366_ECOLI_163_OMBZLM
   2-Octaprenyl-6-methoxy-1,4-benzoquinol + S-Adenosyl-L-methionine -> 2-Octaprenyl-3-methyl-6-methoxy- 1,4-benzoquinol + S-Adenosyl-homocysteine + H+  (cytosol)

259. ijo1366_ECOLI_166_OMMBLHX3
   2-Octaprenyl-3-methyl-6-methoxy- 1,4-benzoquinol + 3 H2O + 2 ATP + NAD -> 2-Octaprenyl-3-methyl-5-hydroxy-6-methoxy-1,4-benzoquinol + NADH + 2 ADP + 2 Phosphate + 3 H+  (cytosol)

260. ijo1366_ECOLI_11_UPP3MT
   2 S-Adenosyl-L-methionine + UroporphyrinogenIII -> 2 S-Adenosyl-homocysteine + H+ + dscl  (cytosol)

261. ijo1366_ECOLI_710_SHCHD2
   NAD + dscl -> NADH + H+ + scl  (cytosol)

262. ijo1366_ECOLI_755_SHCHF
   Fe2+ + scl -> 3 H+ + Siroheme  (cytosol)

263. Malonyl-CoA methyltransferase (ijo1366_MALCOAMT)
   S-Adenosyl-L-methionine + Malonyl-CoA -> S-Adenosyl-homocysteine + Malonyl-CoA methyl ester  (cytosol)

264. 3-Oxo-glutaryl-[ACP] methyl ester synthase (ijo1366_OGMEACPS)
   H+ + Malonyl-acyl-carrierprotein- + Malonyl-CoA methyl ester -> CoA + CO2 + 3-Oxo-glutaryl-[acyl-carrier protein] methyl ester  (cytosol)

265. 3-Oxo-glutaryl-[ACP] methyl ester reductase (ijo1366_OGMEACPR)
   NADPH + H+ + 3-Oxo-glutaryl-[acyl-carrier protein] methyl ester -> NADP + 3-Hydroxyglutaryl-[acyl-carrier protein] methyl ester  (cytosol)

266. 3-Oxo-glutaryl-[ACP] methyl ester dehydratase (ijo1366_OGMEACPD)
   3-Hydroxyglutaryl-[acyl-carrier protein] methyl ester -> H2O + Enoylglutaryl-[acyl-carrier protein] methyl ester  (cytosol)

267. Enoylglutaryl-[ACP] methyl ester reductase (ijo1366_EGMEACPR)
   NADPH + H+ + Enoylglutaryl-[acyl-carrier protein] methyl ester -> NADP + Glutaryl-[acyl-carrier protein] methyl ester  (cytosol)

268. 3-Oxo-pimeloyl-[ACP] methyl ester synthase (ijo1366_OPMEACPS)
   H+ + Malonyl-acyl-carrierprotein- + Glutaryl-[acyl-carrier protein] methyl ester -> CO2 + ACP + 3-Oxo-pimeloyl-[acyl-carrier protein] methyl ester  (cytosol)

269. ijo1366_ECOLI_336_MCOATA
   Malonyl-CoA + ACP <-> CoA + Malonyl-acyl-carrierprotein-  (cytosol)

270. ijo1366_ECOLI_873_3OAS181
   H+ + Malonyl-acyl-carrierprotein- + Cis-hexadec-9-enoyl-[acyl-carrier protein] (n-C16:1) -> 3-oxo-cis-vacc-11-enoyl-[acyl-carrier protein] + CO2 + ACP  (cytosol)

271. ijo1366_ECOLI_329_AACPS3
   ATP + ACP + hdca -> PPi + AMP + palmACP  (cytosol)

272. ijo1366_ECOLI_992_FA160ACPHi
   H2O + palmACP -> H+ + ACP + hdca  (cytosol)

273. ijo1366_ECOLI_206_UAGAAT
   uacgam + 3hmrsACP <-> ACP + u3aga  (cytosol)

274. ijo1366_ECOLI_327_AACPS8
   ATP + ACP + Decanoate -> PPi + AMP + Decanoyl-ACP  (cytosol)

275. ijo1366_ECOLI_667_3OAS120
   H+ + Malonyl-acyl-carrierprotein- + Decanoyl-ACP -> CO2 + ACP + 3oddecACP  (cytosol)

276. ijo1366_ECOLI_228_3OAR120
   NADPH + H+ + 3oddecACP <-> NADP + 3hddecACP  (cytosol)

277. ijo1366_ECOLI_197_3HAD120
   3hddecACP -> H2O + tddec2eACP  (cytosol)

278. ijo1366_ECOLI_912_EAR120y
   NADPH + H+ + tddec2eACP -> NADP + ddcaACP  (cytosol)

279. ijo1366_ECOLI_677_3OAS140
   H+ + Malonyl-acyl-carrierprotein- + ddcaACP -> CO2 + ACP + 3omrsACP  (cytosol)

280. ijo1366_ECOLI_233_3OAR140
   NADPH + H+ + 3omrsACP <-> NADP + 3hmrsACP  (cytosol)

281. ijo1366_ECOLI_205_U23GAAT
   3hmrsACP + u3hga -> H+ + ACP + u23ga  (cytosol)

282. ijo1366_ECOLI_1074_LPADSS
   u23ga + lipidX -> udp + H+ + lipidAds  (cytosol)

283. ijo1366_ECOLI_537_TDSK
   ATP + lipidAds -> ADP + H+ + 2,3,2'3'-Tetrakis(beta-hydroxymyristoyl)-D-glucosaminyl-1,6-beta-D-glucosamine 1,4'-bisphosphate  (cytosol)

284. ijo1366_ECOLI_627_MOAT
   ckdo + 2,3,2'3'-Tetrakis(beta-hydroxymyristoyl)-D-glucosaminyl-1,6-beta-D-glucosamine 1,4'-bisphosphate -> CMP + H+ + kdolipid4  (cytosol)

285. ijo1366_ECOLI_626_MOAT2
   kdolipid4 + ckdo -> CMP + H+ + kdo2lipid4  (cytosol)

286. ijo1366_ECOLI_1029_USHD
   H2O + u23ga -> 2 H+ + ump + lipidX  (cytosol)

287. ijo1366_ECOLI_55_AGPAT120
   1-dodecanoyl-sn-glycerol 3-phosphate + ddcaACP -> ACP + 1,2-didodecanoyl-sn-glycerol 3-phosphate  (cytosol)

288. ijo1366_ECOLI_1030_UHGADA
   H2O + u3aga -> Acetate + u3hga  (cytosol)

289. ijo1366_ECOLI_842_G3PAT160
   Glycerol-3-phosphate + palmACP -> 1-hexadecanoyl-sn-glycerol 3-phosphate + ACP  (cytosol)

290. ijo1366_ECOLI_57_AGPAT160
   1-hexadecanoyl-sn-glycerol 3-phosphate + palmACP -> ACP + 1,2-dihexadecanoyl-sn-glycerol 3-phosphate  (cytosol)

291. ijo1366_ECOLI_644_DASYN160
   CTP + H+ + 1,2-dihexadecanoyl-sn-glycerol 3-phosphate -> PPi + CDP-1,2-dihexadecanoylglycerol  (cytosol)

292. ijo1366_ECOLI_600_CDAPPA160
   H2O + CDP-1,2-dihexadecanoylglycerol -> CMP + 2 H+ + 1,2-dihexadecanoyl-sn-glycerol 3-phosphate  (cytosol)

293. ijo1366_ECOLI_601_PSSA160
   L-Serine + CDP-1,2-dihexadecanoylglycerol -> CMP + H+ + Phosphatidylserine (dihexadecanoyl, n-C16:0)  (cytosol)

294. ijo1366_ECOLI_928_PSD160
   H+ + Phosphatidylserine (dihexadecanoyl, n-C16:0) -> CO2 + Phosphatidylethanolamine (dihexadecanoyl, n-C16:0)  (cytosol)

295. ijo1366_ECOLI_589_3OAS141
   H+ + Malonyl-acyl-carrierprotein- + Cis-dodec-5-enoyl-[acyl-carrier protein] (n-C12:1) -> 3-oxo-cis-myristol-7-eoyl-[acyl-carrier protein] + CO2 + ACP  (cytosol)

296. ijo1366_ECOLI_223_3OAR141
   3-oxo-cis-myristol-7-eoyl-[acyl-carrier protein] + NADPH + H+ -> (R)-3-hydroxy-cis-myristol-7-eoyl-[acyl-carrier protein] + NADP  (cytosol)

297. ijo1366_ECOLI_190_3HAD141
   (R)-3-hydroxy-cis-myristol-7-eoyl-[acyl-carrier protein] -> H2O + Trans-3-cis-7-myristoleoyl-[acyl-carrier protein]  (cytosol)

298. ijo1366_ECOLI_910_EAR141y
   NADPH + H+ + Trans-3-cis-7-myristoleoyl-[acyl-carrier protein] -> NADP + Cis-tetradec-7-enoyl-[acyl-carrier protein] (n-C14:1)  (cytosol)

299. Acyl-(acyl carrier protein):phosphate acyltransferase (C14:1) (ijo1366_ACPPAT141)
   Phosphate + H+ + Cis-tetradec-7-enoyl-[acyl-carrier protein] (n-C14:1) -> ACP + Tetradecanoyl-phosphate (n-C14:1)  (cytosol)

300. ijo1366_ECOLI_884_3OAS161
   H+ + Malonyl-acyl-carrierprotein- + Cis-tetradec-7-enoyl-[acyl-carrier protein] (n-C14:1) -> 3-oxo-cis-palm-9-eoyl-[acyl-carrier protein] + CO2 + ACP  (cytosol)

301. ijo1366_ECOLI_224_3OAR161
   3-oxo-cis-palm-9-eoyl-[acyl-carrier protein] + NADPH + H+ -> (R)-3-hydroxy-cis-palm-9-eoyl-[acyl-carrier protein] + NADP  (cytosol)

302. ijo1366_ECOLI_191_3HAD161
   (R)-3-hydroxy-cis-palm-9-eoyl-[acyl-carrier protein] -> H2O + Trans-3-cis-9-palmitoleoyl-[acyl-carrier protein]  (cytosol)

303. ijo1366_ECOLI_898_EAR161x
   NADH + H+ + Trans-3-cis-9-palmitoleoyl-[acyl-carrier protein] -> NAD + Cis-hexadec-9-enoyl-[acyl-carrier protein] (n-C16:1)  (cytosol)

304. ijo1366_ECOLI_56_AGPAT161
   1-hexadec-9-enoyl-sn-glycerol 3-phosphate + Cis-hexadec-9-enoyl-[acyl-carrier protein] (n-C16:1) -> ACP + 1,2-dihexadec-9-enoyl-sn-glycerol 3-phosphate  (cytosol)

305. ijo1366_ECOLI_645_DASYN161
   CTP + H+ + 1,2-dihexadec-9-enoyl-sn-glycerol 3-phosphate -> PPi + CDP-1,2-dihexadec-9-enoylglycerol  (cytosol)

306. ijo1366_ECOLI_598_PSSA161
   L-Serine + CDP-1,2-dihexadec-9-enoylglycerol -> CMP + H+ + Phosphatidylserine (dihexadec-9-enoyl, n-C16:1)  (cytosol)

307. ijo1366_ECOLI_929_PSD161
   H+ + Phosphatidylserine (dihexadec-9-enoyl, n-C16:1) -> CO2 + Phosphatidylethanolamine (dihexadec-9enoyl, n-C16:1)  (cytosol)

308. ijo1366_ECOLI_836_G3PAT161
   Glycerol-3-phosphate + Cis-hexadec-9-enoyl-[acyl-carrier protein] (n-C16:1) -> 1-hexadec-9-enoyl-sn-glycerol 3-phosphate + ACP  (cytosol)

309. ijo1366_ECOLI_911_EAR161y
   NADPH + H+ + Trans-3-cis-9-palmitoleoyl-[acyl-carrier protein] -> NADP + Cis-hexadec-9-enoyl-[acyl-carrier protein] (n-C16:1)  (cytosol)

310. ijo1366_ECOLI_882_3OAS100
   H+ + Malonyl-acyl-carrierprotein- + ocACP -> CO2 + ACP + 3-oxodecanoyl-acp  (cytosol)

311. ijo1366_ECOLI_229_3OAR100
   NADPH + H+ + 3-oxodecanoyl-acp <-> NADP + (R)-3-Hydroxydecanoyl-[acyl-carrier protein]  (cytosol)

312. ijo1366_ECOLI_198_3HAD100
   (R)-3-Hydroxydecanoyl-[acyl-carrier protein] -> H2O + tdec2eACP  (cytosol)

313. ijo1366_ECOLI_913_EAR100y
   NADPH + H+ + tdec2eACP -> NADP + Decanoyl-ACP  (cytosol)

314. ijo1366_ECOLI_1151_T2DECAI
   tdec2eACP <-> Cis-dec-3-enoyl-[acyl-carrier protein] (n-C10:1)  (cytosol)

315. ijo1366_ECOLI_590_3OAS121
   H+ + Malonyl-acyl-carrierprotein- + Cis-dec-3-enoyl-[acyl-carrier protein] (n-C10:1) -> 3-oxo-cis-dodec-5-enoyl-[acyl-carrier protein] + CO2 + ACP  (cytosol)

316. ijo1366_ECOLI_222_3OAR121
   3-oxo-cis-dodec-5-enoyl-[acyl-carrier protein] + NADPH + H+ -> (R)-3-hydroxy-cis-dodec-5-enoyl-[acyl-carrier protein] + NADP  (cytosol)

317. ijo1366_ECOLI_188_3HAD121
   (R)-3-hydroxy-cis-dodec-5-enoyl-[acyl-carrier protein] -> H2O + Trans-3-cis-5-dodecenoyl-[acyl-carrier protein]  (cytosol)

318. ijo1366_ECOLI_909_EAR121y
   NADPH + H+ + Trans-3-cis-5-dodecenoyl-[acyl-carrier protein] -> NADP + Cis-dodec-5-enoyl-[acyl-carrier protein] (n-C12:1)  (cytosol)

319. ijo1366_ECOLI_874_3OAS80
   H+ + Malonyl-acyl-carrierprotein- + Hexanoyl-ACP -> CO2 + ACP + 3-oxooctanoyl-acp  (cytosol)

320. ijo1366_ECOLI_235_3OAR80
   NADPH + H+ + 3-oxooctanoyl-acp <-> NADP + 3hoctACP  (cytosol)

321. ijo1366_ECOLI_210_3HAD80
   3hoctACP -> H2O + toct2eACP  (cytosol)

322. ijo1366_ECOLI_903_EAR80x
   NADH + H+ + toct2eACP -> NAD + ocACP  (cytosol)

323. ijo1366_ECOLI_981_FA80ACPHi
   H2O + ocACP -> H+ + ACP + octa  (cytosol)

324. ijo1366_ECOLI_880_MACPD
   H+ + Malonyl-acyl-carrierprotein- -> CO2 + Acetyl-ACP  (cytosol)

325. ijo1366_ECOLI_585_3OAS60
   H+ + Malonyl-acyl-carrierprotein- + Butyryl-ACP -> CO2 + ACP + 3-Oxohexanoyl-[acp]  (cytosol)

326. ijo1366_ECOLI_232_3OAR60
   NADPH + H+ + 3-Oxohexanoyl-[acp] <-> NADP + 3hhexACP  (cytosol)

327. ijo1366_ECOLI_203_3HAD60
   3hhexACP -> H2O + thex2eACP  (cytosol)

328. ijo1366_ECOLI_914_EAR60y
   NADPH + H+ + thex2eACP -> NADP + Hexanoyl-ACP  (cytosol)

329. ijo1366_ECOLI_301_KAS15
   Acetyl-CoA + H+ + Malonyl-acyl-carrierprotein- -> CoA + CO2 + actACP  (cytosol)

330. ijo1366_ECOLI_338_3OAR40
   NADPH + H+ + actACP <-> NADP + 3haACP  (cytosol)

331. ijo1366_ECOLI_185_3HAD40
   3haACP -> H2O + but2eACP  (cytosol)

332. ijo1366_ECOLI_583_EAR40x
   NADH + H+ + but2eACP -> NAD + Butyryl-ACP  (cytosol)

333. 3-Oxo-pimeloyl-[ACP] methyl ester reductase (ijo1366_OPMEACPR)
   NADPH + H+ + 3-Oxo-pimeloyl-[acyl-carrier protein] methyl ester -> NADP + 3-Hydroxypimeloyl-[acyl-carrier protein] methyl ester  (cytosol)

334. 3-Oxo-pimeloyl-[ACP] methyl ester dehydratase (ijo1366_OPMEACPD)
   3-Hydroxypimeloyl-[acyl-carrier protein] methyl ester -> H2O + Enoylpimeloyl-[acyl-carrier protein] methyl ester  (cytosol)

335. Enoylpimeloyl-[ACP] methyl ester reductase (ijo1366_EPMEACPR)
   NADPH + H+ + Enoylpimeloyl-[acyl-carrier protein] methyl ester -> NADP + Pimeloyl-[acyl-carrier protein] methyl ester  (cytosol)

336. Pimeloyl-[ACP] methyl ester esterase (ijo1366_PMEACPE)
   H2O + Pimeloyl-[acyl-carrier protein] methyl ester -> meoh + Pimeloyl-[acyl-carrier protein]  (cytosol)

337. 8-amino-7-oxononanoate synthase (ijo1366_AOXSr2)
   L-Alanine + Pimeloyl-[acyl-carrier protein] -> CO2 + ACP + 8aonn  (cytosol)

338. ijo1366_ECOLI_1051_HSDy
   NADP + hom-L <-> NADPH + H+ + aspsa  (cytosol)

339. ijo1366_ECOLI_444_ASAD
   NADP + Phosphate + aspsa <-> NADPH + H+ + 4-Phospho-L-aspartate  (cytosol)

340. ijo1366_ECOLI_436_ASPK
   ATP + L-Aspartate <-> ADP + 4-Phospho-L-aspartate  (cytosol)

341. ijo1366_ECOLI_445_DHDPS
   Pyruvate + aspsa -> 2 H2O + H+ + 23dhdp  (cytosol)

342. 2-Acetolactate pyruvate-lyase (carboxylating) (R03050)
   Pyruvate + 2-Hydroxyethyl-ThPP -> TPP + ALCTT  (cytosol)

343. ijo1366_ECOLI_1024_TDP
   H2O + TPP -> Phosphate + H+ + thmmp  (cytosol)

344. ijo1366_ECOLI_564_TMPK
   ATP + thmmp -> ADP + TPP  (cytosol)

345. ECOLI_369_OXGDC2
   2-Oxoglutarate + TPP + H+ -> CO2 + C05816  (cytosol)

346. ECOLI_1055_SHCHCS2
   ichor + C05816 -> Pyruvate + TPP + 2shchc  (cytosol)

347. Phosphoenolpyruvate phosphohydrolase (R00208)
   H2O + Phosphoenolpyruvate <-> Phosphate + Pyruvate  (cytosol)

348. ijo1366_ECOLI_634_PFL
   CoA + Pyruvate -> Acetyl-CoA + for  (cytosol)

349. ijo1366_ECOLI_219_IPPS
   H2O + Acetyl-CoA + 3mob -> CoA + H+ + 3c3hmp  (cytosol)

350. ijo1366_ECOLI_150_IPPMIb
   H2O + 2ippm <-> 3c3hmp  (cytosol)

351. Acetyl-CoA C-acyltransferase (decanoyl-CoA) (r) (ijo1366_ACACT5r)
   Acetyl-CoA + Decanoyl-CoA <-> CoA + 3oddcoa  (cytosol)

352. Acetyl-CoA C-acyltransferase (dodecanoyl-CoA) (r) (ijo1366_ACACT6r)
   Acetyl-CoA + ddcacoa <-> CoA + 3otdcoa  (cytosol)

353. ijo1366_ECOLI_296_G1PACT
   Acetyl-CoA + gam1p -> CoA + H+ + acgam1p  (cytosol)

354. ijo1366_ECOLI_314_UAGDP
   UTP + H+ + acgam1p -> PPi + uacgam  (cytosol)

355. ijo1366_ECOLI_1119_UAGCVT
   uacgam + Phosphoenolpyruvate -> Phosphate + uaccg  (cytosol)

356. ijo1366_ECOLI_287_ACACCT
   Acetyl-CoA + acac -> Acetate + aacoa  (cytosol)

357. ijo1366_ECOLI_289_ACALD
   NAD + CoA + Acetaldehyde <-> NADH + Acetyl-CoA + H+  (cytosol)

358. ijo1366_ECOLI_299_MALS
   H2O + Acetyl-CoA + glx -> CoA + H+ + L-Malate  (cytosol)

359. (S)-Malate:oxygen oxidoreductase (R00360)
   O2 + L-Malate -> H2O2 + Oxaloacetate  (cytosol)

360. ijo1366_ECOLI_980_MCITS
   H2O + Oxaloacetate + Propionyl-CoA -> CoA + H+ + 2-Methylcitrate  (cytosol)

361. ijo1366_ECOLI_155_MCITD
   2-Methylcitrate -> H2O + cis-2-Methylaconitate  (cytosol)

362. ECOLI_154_MICITD
   H2O + cis-2-Methylaconitate -> micit  (cytosol)

363. ijo1366_ECOLI_1095_MCITL2
   micit <-> Pyruvate + Succinate  (cytosol)

364. ijo1366_ECOLI_1028_TRPAS2
   H2O + L-Tryptophan <-> Pyruvate + indole + NH3  (cytosol)

365. ijo1366_ECOLI_633_PDH
   NAD + CoA + Pyruvate -> NADH + CO2 + Acetyl-CoA  (cytosol)

366. ijo1366_ECOLI_159_ACHBS
   Pyruvate + H+ + 2-Oxobutyrate -> CO2 + 2ahbut  (cytosol)

367. ijo1366_ECOLI_123_KARA2
   NADPH + H+ + 2ahbut <-> NADP + 23dhmp  (cytosol)

368. ijo1366_ECOLI_71_DHAD2
   23dhmp -> H2O + 3mop  (cytosol)

369. ijo1366_ECOLI_370_ILETA
   2-Oxoglutarate + L-Isoleucine <-> L-Glutamate + 3mop  (cytosol)

370. ijo1366_ECOLI_502_GLNS
   ATP + L-Glutamate + NH3 -> ADP + Phosphate + L-Glutamine + H+  (cytosol)

371. ijo1366_ECOLI_433_ASNS1
   H2O + ATP + L-Aspartate + L-Glutamine -> PPi + AMP + L-Glutamate + H+ + L-Asparagine  (cytosol)

372. ijo1366_ECOLI_376_TYRTA
   2-Oxoglutarate + L-Tyrosine <-> L-Glutamate + p-hydroxyphenylpyruvate  (cytosol)

373. ijo1366_ECOLI_713_TDPAGTA
   L-Glutamate + dtdp4d6dg -> 2-Oxoglutarate + dtdp4addg  (cytosol)

374. 2-succinyl-5-enolpyruvyl-6-hydroxy-3-cyclohexene-1-carboxylate synthase (ijo1366_SEPHCHCS)
   2-Oxoglutarate + H+ + ichor -> CO2 + 2sephchc  (cytosol)

375. ijo1366_ECOLI_372_PHETA1
   2-Oxoglutarate + L-Phenylalanine <-> L-Glutamate + phpyr  (cytosol)

376. ijo1366_ECOLI_823_HSTPT
   L-Glutamate + imacp -> 2-Oxoglutarate + hisp  (cytosol)

377. ijo1366_ECOLI_367_AKGDH
   NAD + CoA + 2-Oxoglutarate -> NADH + CO2 + Succinyl-CoA  (cytosol)

378. Succinyl-CoA hydrolase (R00407)
   H2O + Succinyl-CoA <-> CoA + Succinate  (cytosol)

379. ijo1366_ECOLI_461_SUCOAS
   ATP + CoA + Succinate <-> ADP + Phosphate + Succinyl-CoA  (cytosol)

380. ijo1366_ECOLI_1052_HSST
   Succinyl-CoA + hom-L -> CoA + O-Succinyl-L-homoserine  (cytosol)

381. ijo1366_ECOLI_1124_PPCSCT
   Succinate + Propionyl-CoA -> Succinyl-CoA + ppa  (cytosol)

382. ijo1366_ECOLI_824_OHPBAT
   L-Glutamate + ohpb <-> 2-Oxoglutarate + 4-(Phosphonooxy)-threonine  (cytosol)

383. ijo1366_ECOLI_937_HISTP
   H2O + hisp -> Phosphate + histd  (cytosol)

384. ijo1366_ECOLI_503_GGPTRCS
   ATP + L-Glutamate + Putrescine -> ADP + Phosphate + H+ + Gamma-glutamyl-putrescine  (cytosol)

385. ijo1366_ECOLI_471_DHFS
   ATP + L-Glutamate + dhpt -> ADP + Phosphate + H+ + dhf  (cytosol)

386. ijo1366_ECOLI_501_GLU5K
   ATP + L-Glutamate -> ADP + glu5p  (cytosol)

387. L-Glutamine:phenylpyruvate aminotransferase (R01375)
   L-Glutamine + phpyr <-> L-Phenylalanine + 2-Oxoglutaramate  (cytosol)

388. L-Aspartate:phenylpyruvate aminotransferase (R00695)
   L-Aspartate + phpyr <-> Oxaloacetate + L-Phenylalanine  (cytosol)

389. ijo1366_ECOLI_620_ADCS
   L-Glutamine + chor -> L-Glutamate + 4adcho  (cytosol)

390. ijo1366_ECOLI_249_ADCL
   4adcho -> Pyruvate + H+ + 4abz  (cytosol)

391. ijo1366_ECOLI_528_PPS
   H2O + ATP + Pyruvate -> Phosphate + AMP + Phosphoenolpyruvate + 2 H+  (cytosol)

392. ijo1366_ECOLI_631_PPC
   H2O + CO2 + Phosphoenolpyruvate -> Phosphate + Oxaloacetate + H+  (cytosol)

393. ijo1366_ECOLI_727_DDPA
   H2O + Phosphoenolpyruvate + D-Erythrose4-phosphate -> Phosphate + 2dda7p  (cytosol)

394. ijo1366_ECOLI_126_DHQS
   2dda7p -> Phosphate + 3dhq  (cytosol)

395. ijo1366_ECOLI_183_DHQTi
   3dhq -> H2O + 3dhsk  (cytosol)

396. ijo1366_ECOLI_184_SHK3Dr
   NADPH + H+ + 3dhsk <-> NADP + skm  (cytosol)

397. ijo1366_ECOLI_561_SHKK
   ATP + skm -> ADP + H+ + skm5p  (cytosol)

398. ijo1366_ECOLI_1118_PSCVT
   Phosphoenolpyruvate + skm5p <-> Phosphate + 3psme  (cytosol)

399. ijo1366_ECOLI_244_CHORS
   3psme -> Phosphate + chor  (cytosol)

400. ijo1366_ECOLI_619_CHORM
   chor -> pphn  (cytosol)

401. ijo1366_ECOLI_924_PPNDH
   H+ + pphn -> H2O + CO2 + phpyr  (cytosol)

402. ijo1366_ECOLI_621_ANS
   L-Glutamine + chor -> Pyruvate + L-Glutamate + H+ + anth  (cytosol)

403. 2-Aminobenzoate carboxy-lyase (R00990)
   anth <-> CO2 + Aniline  (cytosol)

404. 4-Aminobenzoate carboxy-lyase (R01860)
   4abz <-> CO2 + Aniline  (cytosol)

405. ijo1366_ECOLI_414_ANPRT
   anth + PRPP -> PPi + pran  (cytosol)

406. ijo1366_ECOLI_1125_PRAIi
   pran -> 2cpr5p  (cytosol)

407. ijo1366_ECOLI_125_IGPS
   H+ + 2cpr5p -> H2O + CO2 + 3ig3p  (cytosol)

408. ijo1366_ECOLI_419_KDOPS
   H2O + Phosphoenolpyruvate + ara5p -> Phosphate + kdo8p  (cytosol)

409. ijo1366_ECOLI_950_KDOPP
   H2O + kdo8p -> Phosphate + KDO  (cytosol)

410. ijo1366_ECOLI_650_KDOCT2
   CTP + KDO -> PPi + ckdo  (cytosol)

411. ijo1366_ECOLI_497_CTPS2
   H2O + ATP + L-Glutamine + UTP -> ADP + Phosphate + L-Glutamate + CTP + 2 H+  (cytosol)

412. ijo1366_ECOLI_259_PPNCL2
   CTP + L-Cysteine + 4-phosphopantothenate -> PPi + CMP + H+ + (R)-4'-Phosphopantothenoyl-L-cysteine  (cytosol)

413. ijo1366_ECOLI_260_PPCDC
   H+ + (R)-4'-Phosphopantothenoyl-L-cysteine -> CO2 + pan4p  (cytosol)

414. ijo1366_ECOLI_643_DASYN141
   CTP + H+ + 1,2-ditetradec-7-enoyl-sn-glycerol 3-phosphate -> PPi + CDP-1,2-ditetradec-7-enoylglycerol  (cytosol)

415. ijo1366_ECOLI_610_PSSA141
   L-Serine + CDP-1,2-ditetradec-7-enoylglycerol -> CMP + H+ + Phosphatidylserine (ditetradec-7-enoyl, n-C14:1)  (cytosol)

416. ijo1366_ECOLI_609_CDAPPA141
   H2O + CDP-1,2-ditetradec-7-enoylglycerol -> CMP + 2 H+ + 1,2-ditetradec-7-enoyl-sn-glycerol 3-phosphate  (cytosol)

417. ijo1366_ECOLI_987_PAPA141
   H2O + 1,2-ditetradec-7-enoyl-sn-glycerol 3-phosphate -> 1,2-Diacyl-sn-glycerol (ditetradec-7-enoyl, n-C14:1) + Phosphate  (cytosol)

418. ijo1366_ECOLI_49_DAGK141
   1,2-Diacyl-sn-glycerol (ditetradec-7-enoyl, n-C14:1) + ATP -> ADP + H+ + 1,2-ditetradec-7-enoyl-sn-glycerol 3-phosphate  (cytosol)

419. ECOLI_640_RNTR3c
   CTP + flxr -> H2O + dCTP + flxso  (cytosol)

420. ijo1366_ECOLI_467_NDPK7
   ATP + dcdp <-> ADP + dCTP  (cytosol)

421. ijo1366_ECOLI_673_DCTPD
   H2O + H+ + dCTP -> dutp + NH3  (cytosol)

422. Flavodoxin reductase (NADPH) (ijo1366_FLDR2)
   NADPH + 2 flxso -> NADP + H+ + 2 flxr  (cytosol)

423. Ribonucleoside-triphosphate reductase (ATP) (flavodoxin) (ijo1366_RNTR1c2)
   ATP + 2 H+ + 2 flxr -> H2O + dATP + 2 flxso  (cytosol)

424. dATP:D-hexose 6-phosphotransferase (R01330)
   dATP + man <-> dadp + man6p  (cytosol)

425. ijo1366_ECOLI_959_MN6PP
   H2O + man6p -> Phosphate + man  (cytosol)

426. ECOLI_759_RNTR2c
   GTP + flxr -> H2O + dGTP + flxso  (cytosol)

427. ijo1366_ECOLI_156_MEPCT
   CTP + H+ + 2me4p -> PPi + 4c2me  (cytosol)

428. ijo1366_ECOLI_252_CDPMEK
   ATP + 4c2me -> 2-phospho-4-(cytidine 5'-diphospho)-2-C-methyl-D-erythritol + ADP + H+  (cytosol)

429. ijo1366_ECOLI_171_MECDPS
   2-phospho-4-(cytidine 5'-diphospho)-2-C-methyl-D-erythritol -> CMP + 2mecdp  (cytosol)

430. ECOLI_157_MECDPDH2
   NADH + 2mecdp -> H2O + NAD + h2mb4p  (cytosol)

431. ijo1366_ECOLI_871_DMPPS
   NADH + H+ + h2mb4p -> H2O + NAD + dmpp  (cytosol)

432. ijo1366_ECOLI_707_DMATT
   ipdp + dmpp -> PPi + Geranyldiphosphate  (cytosol)

433. ijo1366_ECOLI_853_GRTT
   ipdp + Geranyldiphosphate -> PPi + Farnesyldiphosphate  (cytosol)

434. ijo1366_ECOLI_767_OCTDPS
   5 ipdp + Farnesyldiphosphate -> 5 PPi + octdp  (cytosol)

435. ijo1366_ECOLI_255_HBZOPT
   4hbz + octdp -> PPi + 3ophb  (cytosol)

436. ijo1366_ECOLI_239_OPHBDC
   H+ + 3ophb -> CO2 + 2-Octaprenylphenol  (cytosol)

437. ijo1366_ECOLI_170_OPHHX3
   3 H2O + 2 ATP + NAD + 2-Octaprenylphenol -> NADH + 2 ADP + 2 Phosphate + 3 H+ + 2-Octaprenyl-6-hydroxyphenol  (cytosol)

438. ijo1366_ECOLI_642_DASYN140
   CTP + H+ + 1,2-ditetradecanoyl-sn-glycerol 3-phosphate -> PPi + CDP-1,2-ditetradecanoylglycerol  (cytosol)

439. ijo1366_ECOLI_612_CDAPPA140
   H2O + CDP-1,2-ditetradecanoylglycerol -> CMP + 2 H+ + 1,2-ditetradecanoyl-sn-glycerol 3-phosphate  (cytosol)

440. ijo1366_ECOLI_818_GLUPRT
   H2O + L-Glutamine + PRPP -> PPi + L-Glutamate + 5-Phosphoribosylamine  (cytosol)

441. ijo1366_ECOLI_506_PRAGSr
   ATP + Glycine + 5-Phosphoribosylamine <-> ADP + Phosphate + H+ + gar  (cytosol)

442. ijo1366_ECOLI_43_GARFT
   10-Formyltetrahydrofolate + gar <-> H+ + Tetrahydrofolate + fgam  (cytosol)

443. ijo1366_ECOLI_42_AICART
   10-Formyltetrahydrofolate + aicar <-> Tetrahydrofolate + fprica  (cytosol)

444. Formate-tetrahydrofolate ligase (ijo1366_FTHFLi)
   ATP + for + Tetrahydrofolate -> ADP + Phosphate + 10-Formyltetrahydrofolate  (cytosol)

445. ijo1366_ECOLI_962_MTHFC
   H2O + methf <-> H+ + 10-Formyltetrahydrofolate  (cytosol)

446. ijo1366_ECOLI_1146_GHMT2r
   L-Serine + Tetrahydrofolate <-> H2O + Glycine + 5-10-Methylenetetrahydrofolate  (cytosol)

447. D-threonine acetaldehyde-lyase (glycine-forming) (R08195)
   D-Threonine <-> Glycine + Acetaldehyde  (cytosol)

448. glycine:NAD+ oxidoreductase (deaminating) (R00365)
   H2O + NAD + Glycine <-> NADH + NH3 + glx + H+  (cytosol)

449. ijo1366_ECOLI_221_MOHMT
   H2O + 3mob + 5-10-Methylenetetrahydrofolate -> Tetrahydrofolate + 2dhp  (cytosol)

450. ijo1366_ECOLI_136_DPR
   NADPH + H+ + 2dhp -> NADP + pant-R  (cytosol)

451. ijo1366_ECOLI_378_PANTS
   ATP + ala-B + pant-R -> PPi + AMP + H+ + pnto-R  (cytosol)

452. ijo1366_ECOLI_545_PNTK
   ATP + pnto-R -> ADP + H+ + 4-phosphopantothenate  (cytosol)

453. ijo1366_ECOLI_721_TMDS
   5-10-Methylenetetrahydrofolate + dump -> dtmp + dhf  (cytosol)

454. ADP:thymidine 5'-phosphotransferase (R01568)
   ADP + thymd <-> AMP + dtmp  (cytosol)

455. ijo1366_ECOLI_476_DTMPK
   ATP + dtmp <-> ADP + dTDP  (cytosol)

456. ijo1366_ECOLI_475_NDPK4
   ATP + dTDP <-> ADP + TTP  (cytosol)

457. ijo1366_ECOLI_32_MTHFR2
   NADH + 2 H+ + 5-10-Methylenetetrahydrofolate -> NAD + 5mthf  (cytosol)

458. ijo1366_ECOLI_274_METS
   Homocysteine + 5mthf -> L-Methionine + H+ + Tetrahydrofolate  (cytosol)

459. ijo1366_ECOLI_946_IMPC
   H2O + imp <-> fprica  (cytosol)

460. ijo1366_ECOLI_484_PRFGS
   H2O + ATP + L-Glutamine + fgam -> ADP + Phosphate + L-Glutamate + H+ + fpram  (cytosol)

461. ijo1366_ECOLI_488_PRAIS
   ATP + fpram -> ADP + Phosphate + 2 H+ + air  (cytosol)

462. ijo1366_ECOLI_364_AMPMS2
   H2O + NAD + air -> NADH + 2 for + 3 H+ + 4ampm  (cytosol)

463. 2-Hydroxy-5-methyl-cis,cis-muconic semialdehyde formylhydrolase (R05296)
   H2O + 2-Hydroxy-5-methyl-cis,cis-muconic semialdehyde <-> for + 2-Oxohex-trans-4-enoate  (cytosol)

464. ijo1366_ECOLI_251_PMPK
   ATP + 4ampm -> ADP + 2mahmp  (cytosol)

465. ijo1366_ECOLI_152_TMPPP
   H+ + 4mpetz + 2mahmp -> PPi + thmmp  (cytosol)

466. ijo1366_ECOLI_819_IG3PS
   L-Glutamine + prlp -> L-Glutamate + H+ + eig3p + aicar  (cytosol)

467. ijo1366_ECOLI_729_IGPDH
   eig3p -> H2O + imacp  (cytosol)

468. ijo1366_ECOLI_73_ADSL2r
   25aics <-> fum + aicar  (cytosol)